A KEGG organism pathway
Organism: Entamoeba invadens (Eukaryotes > Protists > Amoebozoa > Entamoeba)
Genes are placed on KEGG's reference pathway by orthology. The organism may not use every step.

## Reactions
  Hexadecanoic acid => Palmitoyl-CoA. ATP + Hexadecanoic acid + CoA <=> AMP + Palmitoyl-CoA + Diphosphate (R01280, EC 6.2.1.3). Catalysed by long-chain-fatty-acid---CoA ligase: EIN_023610, EIN_060840, EIN_126130, EIN_171040, EIN_181490, EIN_224280, EIN_251130, EIN_296550, EIN_296560, EIN_369440, EIN_380570, EIN_398130, EIN_404490, EIN_405550, EIN_498730.
  3-Oxostearoyl-CoA => 3-Hydroxyoctadecanoyl-CoA. 3-Oxostearoyl-CoA + NADPH + H+ <=> 3-Hydroxyoctadecanoyl-CoA + NADP+ (R07759, EC 1.1.1.330). Catalysed by 17beta-estradiol 17-dehydrogenase / very-long-chain 3-oxoacyl-CoA reductase: EIN_064450, EIN_405170.
  3-Hydroxyoctadecanoyl-CoA => (2E)-Octadecenoyl-CoA. 3-Hydroxyoctadecanoyl-CoA <=> (2E)-Octadecenoyl-CoA + H2O (R07760, EC 4.2.1.134). Catalysed by very-long-chain (3R)-3-hydroxyacyl-CoA dehydratase: EIN_047440.
  (2E)-Octadecenoyl-CoA => Stearoyl-CoA. (2E)-Octadecenoyl-CoA + NADPH + H+ <=> Stearoyl-CoA + NADP+ (R07761, EC 1.3.1.93). Catalysed by very-long-chain enoyl-CoA reductase: EIN_097750.

This pathway is Fatty acid metabolism - Entamoeba invadens.
KEGG pathway eiv01212
Class: Pathway map

## Modules complete in this genome
  beta-Oxidation, acyl-CoA synthesis (M00086)
  Fatty acid elongation in endoplasmic reticulum (M00415)
